One subsystem of Path2Models BMID000000142516, a genome-scale metabolic model of Thermus thermophilus JL-18: 1 reaction and 1 gene.
The model assigns no subsystems; reactions are grouped by the KEGG pathway of their KEGG reaction, so a group may be only a fragment of its pathway. Arrows are two-way because the pipeline did not curate directions.

- H2O + penicillin ⇌ 6-aminopenicillanic acid zwitterion + fatty acid anion in the intracellular. Penicillin amidohydrolase (EC 3.5.1.11), encoded by TtJL18_1730. KEGG R02170.

Subsystem: Penicillin and cephalosporin biosynthesis